One subsystem of v1 (niazchebuet/mazie_CH), a genome-scale metabolic model of Zea mays: 9 reactions and 18 genes.
The model file names no subsystems; reactions are grouped by the subsystem or pathway that their identifiers have in BiGG, VMH, KEGG or MetaCyc, so a group may be only a fragment of its pathway.

- Acetyl-CoA + Orthophosphate -> CoA + Acetyl Phosphate in the  Mesophyll mitochondria. acetyl-CoA phosphate acetyltransferase, encoded by NP_001147339.
- Taurine + (5-L-Glutamyl)-Peptide -> 5-L-Glutamyl-Taurine + Peptide in the  Bundle sheath plastid. (5-L-glutamyl)-peptide taurine 5-glutamyltransferase, encoded by LOC103634830 [GRMZM2G139600].
- Taurine + (5-L-Glutamyl)-Peptide -> 5-L-Glutamyl-Taurine + Peptide in the  Mesophyll plastid. (5-L-glutamyl)-peptide taurine 5-glutamyltransferase, encoded by LOC103634830 [GRMZM2G139600].
- 3-Sulfino-L-Alanine <-> CO2 + Hypotaurine in the  Bundle sheath cytosol. 3-Sulfino-L-alanine carboxy-lyase, encoded by LOC100381655 [GRMZM2G098875] or GRMZM2G055452 or LOC100381655 [GRMZM2G098875] or LOC100273302 [GRMZM2G355906] or LOC100381655 [GRMZM2G098875] or LOC100284394 [GRMZM2G017110] or LOC100381655 [GRMZM2G098875] or LOC100284551 [GRMZM2G101069] or GRMZM2G055452 or LOC100273302 [GRMZM2G355906] or GRMZM2G055452 or LOC100284394 [GRMZM2G017110] or GRMZM2G055452 or LOC100284551 [GRMZM2G101069] or LOC100273302 [GRMZM2G355906] or LOC100284394 [GRMZM2G017110] or LOC100273302 [GRMZM2G355906] or LOC100284551 [GRMZM2G101069] or LOC100284394 [GRMZM2G017110] or LOC100284551 [GRMZM2G101069].
- Oxygen + Cysteamine <-> Hypotaurine in the  Bundle sheath cytosol. Cysteamine oxygen oxidoreductase, encoded by LOC100502253 [GRMZM2G107557] or LOC100191514 [GRMZM2G136250] or LOC100502253 [GRMZM2G107557] or LOC100283547 [GRMZM2G149295] or LOC100502253 [GRMZM2G107557] or LOC100191278 [GRMZM2G113355] or LOC100502253 [GRMZM2G107557] or LOC100283081 [GRMZM2G162175] or LOC100502253 [GRMZM2G107557] or LOC103649652 [GRMZM2G108898] or LOC100502253 [GRMZM2G107557] or LOC100284767 [GRMZM2G043417] or LOC100502253 [GRMZM2G107557] or LOC100193573 [GRMZM2G038677] or LOC100502253 [GRMZM2G107557] or LOC100280802 [GRMZM2G136347] or LOC100502253 [GRMZM2G107557] or AC203989.4_FGP001 or LOC100191514 [GRMZM2G136250] or LOC100283547 [GRMZM2G149295] or LOC100191514 [GRMZM2G136250] or LOC100191278 [GRMZM2G113355] or LOC100191514 [GRMZM2G136250] or LOC100283081 [GRMZM2G162175] or LOC100191514 [GRMZM2G136250] or LOC103649652 [GRMZM2G108898] or LOC100191514 [GRMZM2G136250] or LOC100284767 [GRMZM2G043417] or LOC100191514 [GRMZM2G136250] or LOC100193573 [GRMZM2G038677] or LOC100191514 [GRMZM2G136250] or LOC100280802 [GRMZM2G136347] or LOC100191514 [GRMZM2G136250] or AC203989.4_FGP001 or LOC100283547 [GRMZM2G149295] or LOC100191278 [GRMZM2G113355] or LOC100283547 [GRMZM2G149295] or LOC100283081 [GRMZM2G162175] or LOC100283547 [GRMZM2G149295] or LOC103649652 [GRMZM2G108898] or LOC100283547 [GRMZM2G149295] or LOC100284767 [GRMZM2G043417] or LOC100283547 [GRMZM2G149295] or LOC100193573 [GRMZM2G038677] or LOC100283547 [GRMZM2G149295] or LOC100280802 [GRMZM2G136347] or LOC100283547 [GRMZM2G149295] or AC203989.4_FGP001 or LOC100191278 [GRMZM2G113355] or LOC100283081 [GRMZM2G162175] or LOC100191278 [GRMZM2G113355] or LOC103649652 [GRMZM2G108898] or LOC100191278 [GRMZM2G113355] or LOC100284767 [GRMZM2G043417] or LOC100191278 [GRMZM2G113355] or LOC100193573 [GRMZM2G038677] or LOC100191278 [GRMZM2G113355] or LOC100280802 [GRMZM2G136347] or LOC100191278 [GRMZM2G113355] or AC203989.4_FGP001 or LOC100283081 [GRMZM2G162175] or LOC103649652 [GRMZM2G108898] or LOC100283081 [GRMZM2G162175] or LOC100284767 [GRMZM2G043417] or LOC100283081 [GRMZM2G162175] or LOC100193573 [GRMZM2G038677] or LOC100283081 [GRMZM2G162175] or LOC100280802 [GRMZM2G136347] or LOC100283081 [GRMZM2G162175] or AC203989.4_FGP001 or LOC103649652 [GRMZM2G108898] or LOC100284767 [GRMZM2G043417] or LOC103649652 [GRMZM2G108898] or LOC100193573 [GRMZM2G038677] or LOC103649652 [GRMZM2G108898] or LOC100280802 [GRMZM2G136347] or LOC103649652 [GRMZM2G108898] or AC203989.4_FGP001 or LOC100284767 [GRMZM2G043417] or LOC100193573 [GRMZM2G038677] or LOC100284767 [GRMZM2G043417] or LOC100280802 [GRMZM2G136347] or LOC100284767 [GRMZM2G043417] or AC203989.4_FGP001 or LOC100193573 [GRMZM2G038677] or LOC100280802 [GRMZM2G136347] or LOC100193573 [GRMZM2G038677] or AC203989.4_FGP001 or LOC100280802 [GRMZM2G136347] or AC203989.4_FGP001.
- 3-Sulfino-L-Alanine <-> CO2 + Hypotaurine in the  Mesophyll cytosol. 3-Sulfino-L-alanine carboxy-lyase, encoded by LOC100381655 [GRMZM2G098875] or GRMZM2G055452 or LOC100381655 [GRMZM2G098875] or LOC100273302 [GRMZM2G355906] or LOC100381655 [GRMZM2G098875] or LOC100284394 [GRMZM2G017110] or LOC100381655 [GRMZM2G098875] or LOC100284551 [GRMZM2G101069] or GRMZM2G055452 or LOC100273302 [GRMZM2G355906] or GRMZM2G055452 or LOC100284394 [GRMZM2G017110] or GRMZM2G055452 or LOC100284551 [GRMZM2G101069] or LOC100273302 [GRMZM2G355906] or LOC100284394 [GRMZM2G017110] or LOC100273302 [GRMZM2G355906] or LOC100284551 [GRMZM2G101069] or LOC100284394 [GRMZM2G017110] or LOC100284551 [GRMZM2G101069].
- Oxygen + Cysteamine <-> Hypotaurine in the  Mesophyll cytosol. Cysteamine oxygen oxidoreductase, encoded by LOC100502253 [GRMZM2G107557] or LOC100191514 [GRMZM2G136250] or LOC100502253 [GRMZM2G107557] or LOC100283547 [GRMZM2G149295] or LOC100502253 [GRMZM2G107557] or LOC100191278 [GRMZM2G113355] or LOC100502253 [GRMZM2G107557] or LOC100283081 [GRMZM2G162175] or LOC100502253 [GRMZM2G107557] or LOC103649652 [GRMZM2G108898] or LOC100502253 [GRMZM2G107557] or LOC100284767 [GRMZM2G043417] or LOC100502253 [GRMZM2G107557] or LOC100193573 [GRMZM2G038677] or LOC100502253 [GRMZM2G107557] or LOC100280802 [GRMZM2G136347] or LOC100502253 [GRMZM2G107557] or AC203989.4_FGP001 or LOC100191514 [GRMZM2G136250] or LOC100283547 [GRMZM2G149295] or LOC100191514 [GRMZM2G136250] or LOC100191278 [GRMZM2G113355] or LOC100191514 [GRMZM2G136250] or LOC100283081 [GRMZM2G162175] or LOC100191514 [GRMZM2G136250] or LOC103649652 [GRMZM2G108898] or LOC100191514 [GRMZM2G136250] or LOC100284767 [GRMZM2G043417] or LOC100191514 [GRMZM2G136250] or LOC100193573 [GRMZM2G038677] or LOC100191514 [GRMZM2G136250] or LOC100280802 [GRMZM2G136347] or LOC100191514 [GRMZM2G136250] or AC203989.4_FGP001 or LOC100283547 [GRMZM2G149295] or LOC100191278 [GRMZM2G113355] or LOC100283547 [GRMZM2G149295] or LOC100283081 [GRMZM2G162175] or LOC100283547 [GRMZM2G149295] or LOC103649652 [GRMZM2G108898] or LOC100283547 [GRMZM2G149295] or LOC100284767 [GRMZM2G043417] or LOC100283547 [GRMZM2G149295] or LOC100193573 [GRMZM2G038677] or LOC100283547 [GRMZM2G149295] or LOC100280802 [GRMZM2G136347] or LOC100283547 [GRMZM2G149295] or AC203989.4_FGP001 or LOC100191278 [GRMZM2G113355] or LOC100283081 [GRMZM2G162175] or LOC100191278 [GRMZM2G113355] or LOC103649652 [GRMZM2G108898] or LOC100191278 [GRMZM2G113355] or LOC100284767 [GRMZM2G043417] or LOC100191278 [GRMZM2G113355] or LOC100193573 [GRMZM2G038677] or LOC100191278 [GRMZM2G113355] or LOC100280802 [GRMZM2G136347] or LOC100191278 [GRMZM2G113355] or AC203989.4_FGP001 or LOC100283081 [GRMZM2G162175] or LOC103649652 [GRMZM2G108898] or LOC100283081 [GRMZM2G162175] or LOC100284767 [GRMZM2G043417] or LOC100283081 [GRMZM2G162175] or LOC100193573 [GRMZM2G038677] or LOC100283081 [GRMZM2G162175] or LOC100280802 [GRMZM2G136347] or LOC100283081 [GRMZM2G162175] or AC203989.4_FGP001 or LOC103649652 [GRMZM2G108898] or LOC100284767 [GRMZM2G043417] or LOC103649652 [GRMZM2G108898] or LOC100193573 [GRMZM2G038677] or LOC103649652 [GRMZM2G108898] or LOC100280802 [GRMZM2G136347] or LOC103649652 [GRMZM2G108898] or AC203989.4_FGP001 or LOC100284767 [GRMZM2G043417] or LOC100193573 [GRMZM2G038677] or LOC100284767 [GRMZM2G043417] or LOC100280802 [GRMZM2G136347] or LOC100284767 [GRMZM2G043417] or AC203989.4_FGP001 or LOC100193573 [GRMZM2G038677] or LOC100280802 [GRMZM2G136347] or LOC100193573 [GRMZM2G038677] or AC203989.4_FGP001 or LOC100280802 [GRMZM2G136347] or AC203989.4_FGP001.
- Orthophosphate + Sulfoacetaldehyde <-> Sulfite + Acetyl Phosphate in the  Bundle sheath plastid. acetyl-phosphate sulfite S-acetyltransferase (acyl-phosphate hydrolysing, 2-oxoethyl-forming), encoded by LOC100274341 [GRMZM2G143357].
- Orthophosphate + Sulfoacetaldehyde <-> Sulfite + Acetyl Phosphate in the  Mesophyll plastid. acetyl-phosphate sulfite S-acetyltransferase (acyl-phosphate hydrolysing, 2-oxoethyl-forming), encoded by LOC100274341 [GRMZM2G143357].

Genes: NP_001147339, LOC103634830, LOC100381655, GRMZM2G055452, LOC100273302, LOC100284394, LOC100284551, LOC100502253, LOC100191514, LOC100283547, LOC100191278, LOC100283081, LOC103649652, LOC100284767, LOC100193573, LOC100280802, AC203989.4_FGP001, LOC100274341

Subsystem: Taurine and hypotaurine metabolism